# Cardiolipin Biosynthesis CL(i-14:0/i-15:0/a-17:0/i-24:0) (SMP0062691, PW063646)

Organism: Homo sapiens
Category: Disease

## Description
Cardiolipin (CL) is an important component of the inner mitochondrial membrane where it constitutes about 20% of the total lipid composition. It is essential for the optimal function of numerous enzymes that are involved in mitochondrial energy metabolism. (Wikipedia) Cardiolipin biosynthesis occurs mainly in the mitochondria, but there also exists an alternative synthesis route for CDP-diacylglycerol that takes place in the endoplasmic reticulum. This second route may supplement this pathway. All membrane-localized enzymes are coloured dark green in the image. First, dihydroxyacetone phosphate (or glycerone phosphate) from glycolysis is used by the cytosolic enzyme glycerol-3-phosphate dehydrogenase [NAD(+)] to synthesize sn-glycerol 3-phosphate. Second, the mitochondrial outer membrane enzyme glycerol-3-phosphate acyltransferase esterifies an acyl-group to the sn-1 position of sn-glycerol 3-phosphate to form 1-acyl-sn-glycerol 3-phosphate (lysophosphatidic acid or LPA). Third, the enzyme 1-acyl-sn-glycerol-3-phosphate acyltransferase converts LPA into phosphatidic acid (PA or 1,2-diacyl-sn-glycerol 3-phosphate) by esterifying an acyl-group to the sn-2 position of the glycerol backbone. PA is then transferred to the inner mitochondrial membrane to continue cardiolipin synthesis. Fourth, magnesium-dependent phosphatidate cytidylyltransferase catalyzes the conversion of PA into CDP-diacylglycerol. Fifth, CDP-diacylglycerol--glycerol-3-phosphate 3-phosphatidyltransferase synthesizes phosphatidylglycerophosphate (PGP). Sixth, phosphatidylglycerophosphatase and protein-tyrosine phosphatase dephosphorylates PGP to form phosphatidylglycerol (PG). Last, cardiolipin synthase catalyzes the synthesis of cardiolipin by transferring a phosphatidyl group from a second CDP-diacylglycerol to PG. It requires a divalent metal cation cofactor. Newly synthesized cardiolipins undergo remodeling, a process carried out by the enzyme tafazzin. A mutated tafazzin gene disrupts this post-synthetic remodeling and causes Barth syndrome (BTHS), an X-linked human disease (PMID: 16973164). BTHS patients seem to lack acyl specificity and consequently, many potential cardiolipin species can exist (PMID: 16226238).

## Reactions and transport
1. NADH + Dihydroxyacetone phosphate + Hydrogen Ion => NAD + Glycerol 3-phosphate; catalyst: Glycerol-3-phosphate dehydrogenase [NAD(+)], cytoplasmic (GPD1)
2. Isotetradecanoyl-CoA + Glycerol 3-phosphate => Coenzyme A + LPA(i-14:0/0:0); catalyst: Glycerol-3-phosphate acyltransferase 1, mitochondrial (GPAM)
3. LPA(i-14:0/0:0) + Isopentadecanoyl-CoA => Coenzyme A + PA(i-14:0/i-15:0); catalyst: 1-acyl-sn-glycerol-3-phosphate acyltransferase epsilon (AGPAT5)
4. Cytidine triphosphate + PA(i-14:0/i-15:0) => CDP-DG(i-14:0/i-15:0) + Pyrophosphate; catalyst: Phosphatidate cytidylyltransferase 2 (CDS2); EC 2.7.7.41
5. CDP-DG(i-14:0/i-15:0) + Glycerol 3-phosphate => PGP(i-14:0/i-15:0) + Cytidine monophosphate; catalyst: CDP-diacylglycerol--glycerol-3-phosphate 3-phosphatidyltransferase, mitochondrial (PGS1); EC 2.7.8.5
6. PGP(i-14:0/i-15:0) + Water => PG(i-14:0/i-15:0) + Phosphate; catalyst: Phosphatidylglycerophosphatase and protein-tyrosine phosphatase 1 (PTPMT1)
7. PG(i-14:0/i-15:0) + CDP-DG(a-17:0/i-24:0) => Cytidine monophosphate + CL(i-14:0/i-15:0/a-17:0/i-24:0); catalyst: Cardiolipin synthase (CRLS1)

## Linked pathways
Glycolysis via Dihydroxyacetone phosphate

## Proteins
Phosphatidate cytidylyltransferase 2 (CDS2, O95674); Cardiolipin synthase (CRLS1, Q9UJA2); CDP-diacylglycerol--glycerol-3-phosphate 3-phosphatidyltransferase, mitochondrial (PGS1, Q32NB8); Glycerol-3-phosphate acyltransferase 1, mitochondrial (GPAM, Q9HCL2); Glycerol-3-phosphate dehydrogenase [NAD(+)], cytoplasmic (GPD1, P21695); Phosphatidylglycerophosphatase and protein-tyrosine phosphatase 1 (PTPMT1, Q8WUK0); 1-acyl-sn-glycerol-3-phosphate acyltransferase epsilon (AGPAT5, Q9NUQ2)

## Metabolites
CDP-DG(a-17:0/i-24:0); CDP-DG(i-14:0/i-15:0); CL(i-14:0/i-15:0/a-17:0/i-24:0); Coenzyme A; Cytidine monophosphate; Cytidine triphosphate; Dihydroxyacetone phosphate; Glycerol 3-phosphate; Hydrogen Ion; Isopentadecanoyl-CoA; Isotetradecanoyl-CoA; LPA(i-14:0/0:0); NAD; NADH; PA(i-14:0/i-15:0); PG(i-14:0/i-15:0); PGP(i-14:0/i-15:0); Phosphate; Pyrophosphate; Water

## References
PMID 16678169, PMID 21173190, PMID 22409430, PMID 18238778, PMID 16460752, PMID 24549054, PMID 7772607, PMID 14702039, PMID 17974005